Reactions with no subsystem in Staphylococcus pseudintermedius (strain HKU10-03) (part 3 of 5)
Subsystem of Path2Models BMID000000140548, a genome-scale metabolic model of Staphylococcus pseudintermedius (strain HKU10-03). It holds 681 reactions and 429 genes.

279. MNXR57578_i, EC 4.1.99.19
   2 H(+) + 2-iminoacetate + 5'-deoxyadenosine + L-methionine zwitterion + 4-methylphenol + an oxidized electron acceptor ⇌ S-adenosyl-L-methionine + AH2 + L-tyrosine zwitterion  (intracellular)

280. MNXR63289_i
   H(+) + 2-acetyllactate + an oxidized electron acceptor ⇌ CO(2) + butane-2,3-dione + AH2  (intracellular)

281. MNXR62255_i
   2 H(+) + ascorbate + an oxidized electron acceptor ⇌ AH2 + Ascorbate radical  (intracellular)

282. MNXR61922_i, EC 1.5.1.-
   pyruvate + AH2 + L-argininium(1+) ⇌ H2O + D-octopine dizwitterion + an oxidized electron acceptor  (intracellular)
   Genes: MetaCyc_GH0P_2038_MONOMER

283. MNXR57496_i, EC 1.11.1.11
   H(+) + ascorbate + L-dehydroascorbate ⇌ 2 Ascorbate radical  (intracellular)

284. MNXR56782_i, EC 1.11.1.11
   2 H2O + 2 Ascorbate radical ⇌ 2 H(+) + 2 ascorbate + hydrogen peroxide  (intracellular)

285. MNXR22154_i, EC 1.11.1.11
   H(+) + 2 ascorbate + hydrogen peroxide ⇌ ascorbate + 2 H2O + L-dehydroascorbate  (intracellular)

286. MNXR22392_i
   H(+) + H2O + L-dehydroascorbate ⇌ dehydroascorbate (bicyclic form)  (intracellular)

287. MNXR22391_i
   H(+) + 2,3-diketogulonate ⇌ dehydroascorbate (bicyclic form)  (intracellular)

288. MNXR22397_i
   3 H(+) + cyclic-2,3-O-oxalyl-L-threonate ⇌ dehydroascorbate (bicyclic form)  (intracellular)

289. MNXR22393_i
   3 H(+) + L-threonate + oxalate(2-) ⇌ hydrogen peroxide + dehydroascorbate (bicyclic form)  (intracellular)

290. MNXR62640_i, EC 2.5.1.3
   2 H(+) + 2-Methyl-4-amino-5-hydroxymethylpyrimidine diphosphate + 2-(2-carboxy-4-methylthiazol-5-yl)ethyl phosphate ⇌ diphosphate(3-) + CO(2) + thiamine(1+) monophosphate(2-)  (intracellular)
   Genes: MetaCyc_GH0P_1822_MONOMER

291. MNXR63794_i, EC 2.3.1.41
   H(+) + an octanoyl-[acp] + malonyl-CoA ⇌ CoA + CO(2) + a 3-oxo-decanoyl-[acp]  (intracellular)
   Genes: MetaCyc_GH0P_687_MONOMER or MetaCyc_GH0P_688_MONOMER

292. MNXR37882_i, EC 2.3.1.41
   CO(2) + a 3-oxo-decanoyl-[acp] + holo-[acyl-carrier protein] ⇌ an octanoyl-[acp] + a malonyl-[acp]  (intracellular)

293. MNXR23950_i, EC 1.3.1.9
   H(+) + NADH(2-) + a trans oct-2-enoyl-[acp] ⇌ an octanoyl-[acp] + NAD(+)  (intracellular)

294. MNXR23934_i, EC 1.3.1.9
   H(+) + NADH(2-) + a trans-octadec-2-enoyl-[acp] ⇌ a stearoyl-[acp] + NAD(+)  (intracellular)
   Genes: MetaCyc_GH0P_713_MONOMER

295. MNXR63775_i, EC 3.1.2.14
   H2O + a stearoyl-[acp] ⇌ H(+) + stearate + holo-[acyl-carrier protein]  (intracellular)

296. MNXR37884_i, EC 2.3.1.41
   CO(2) + a 3-oxo-myristoyl-[acp] + holo-[acyl-carrier protein] ⇌ a dodecanoyl-[acp] + a malonyl-[acp]  (intracellular)

297. MNXR37881_i, EC 2.3.1.41
   CO(2) + a 3-oxo-octanoyl-[acp] + holo-[acyl-carrier protein] ⇌ a malonyl-[acp] + a hexanoyl-[acp]  (intracellular)

298. MNXR24531_i, EC 2.3.1.41
   CoA + CO(2) + a 3-oxo-behenoyl-[acp] ⇌ icosanoyl-CoA(4-) + a malonyl-[acp]  (intracellular)
   Genes: MetaCyc_GH0P_687_MONOMER or MetaCyc_GH0P_688_MONOMER

299. MNXR47463_i, EC 2.3.1.41
   CO(2) + an acetoacetyl-[acp] + holo-[acyl-carrier protein] ⇌ acetyl-[acyl-carrier protein] + a malonyl-[acp]  (intracellular)

300. MNXR37883_i, EC 2.3.1.41
   CO(2) + a 3-oxo-dodecanoyl-[acp] + holo-[acyl-carrier protein] ⇌ a decanoyl-[acp] + a malonyl-[acp]  (intracellular)

301. MNXR23951_i, EC 1.3.1.9
   H(+) + NADH(2-) + a trans-Δ2-decenoyl-[acp] ⇌ a decanoyl-[acp] + NAD(+)  (intracellular)

302. MNXR63795_i, EC 2.3.1.41
   H(+) + a decanoyl-[acp] + malonyl-CoA ⇌ CoA + CO(2) + a 3-oxo-dodecanoyl-[acp]  (intracellular)
   Genes: MetaCyc_GH0P_687_MONOMER or MetaCyc_GH0P_688_MONOMER

303. MNXR63793_i, EC 2.3.1.41
   H(+) + a hexanoyl-[acp] + malonyl-CoA ⇌ CoA + CO(2) + a 3-oxo-octanoyl-[acp]  (intracellular)
   Genes: MetaCyc_GH0P_687_MONOMER or MetaCyc_GH0P_688_MONOMER

304. MNXR63796_i, EC 2.3.1.41
   H(+) + a dodecanoyl-[acp] + malonyl-CoA ⇌ CoA + CO(2) + a 3-oxo-myristoyl-[acp]  (intracellular)
   Genes: MetaCyc_GH0P_687_MONOMER or MetaCyc_GH0P_688_MONOMER

305. MNXR63792_i, EC 2.3.1.41
   H(+) + a butyryl-[acp] + malonyl-CoA ⇌ CoA + CO(2) + a 3-oxo-hexanoyl-[acp]  (intracellular)
   Genes: MetaCyc_GH0P_687_MONOMER or MetaCyc_GH0P_688_MONOMER

306. MNXR37880_i, EC 2.3.1.41
   CO(2) + a 3-oxo-hexanoyl-[acp] + holo-[acyl-carrier protein] ⇌ a butyryl-[acp] + a malonyl-[acp]  (intracellular)

307. MNXR23948_i, EC 1.3.1.9
   H(+) + NADH(2-) + a crotonyl-[acp] ⇌ a butyryl-[acp] + NAD(+)  (intracellular)
   Genes: MetaCyc_GH0P_713_MONOMER

308. MNXR23949_i, EC 1.3.1.9
   H(+) + NADH(2-) + a trans hex-2-enoyl-[acp] ⇌ a hexanoyl-[acp] + NAD(+)  (intracellular)

309. MNXR23952_i, EC 1.3.1.9
   H(+) + NADH(2-) + a trans dodec-2-enoyl-[acp] ⇌ a dodecanoyl-[acp] + NAD(+)  (intracellular)

310. MNXR23954_i, EC 1.3.1.9
   H(+) + NADH(2-) + a trans hexadecenoyl-[acp] ⇌ a palmitoyl-[acp] + NAD(+)  (intracellular)

311. MNXR38007_i, EC 2.3.1.51
   1-palmitoyl-sn-glycerol 3-phosphate + a palmitoyl-[acp] ⇌ dipalmitoyl phosphatidate + holo-[acyl-carrier protein]  (intracellular)
   Genes: MetaCyc_GH0P_1520_MONOMER

312. MNXR64018_i, EC 2.3.1.41
   a cis-delta19-C38:1-[acp] + a malonyl-[acp] ⇌ a cis-delta21-3-oxo-C40:1-[acp] + CO(2) + holo-[acyl-carrier protein]  (intracellular)

313. MNXR64033_i, EC 2.3.1.41
   a cis-delta7-C26:1-[acp] + a malonyl-[acp] ⇌ a cis-delta9-3-oxo-C28:1-[acp] + CO(2) + holo-[acyl-carrier protein]  (intracellular)

314. MNXR36778_i, EC 2.3.1.179
   a 3-oxo-cis-vaccenoyl-[acp] + CO(2) + holo-[acyl-carrier protein] ⇌ a palmitoleoyl-[acp] + a malonyl-[acp]  (intracellular)

315. MNXR37931_i
   a cis-Δ3-decenoyl-[acp] + a malonyl-[acp] ⇌ a 3-oxo-cis-Δ5-dodecenoyl-[acp] + CO(2) + holo-[acyl-carrier protein]  (intracellular)

316. MNXR37790_i
   a 3-oxo-petroslinoyl-[acp] + CO(2) + holo-[acyl-carrier protein] ⇌ a Δ4-hexadecenoyl-[acp] + a malonyl-[acp]  (intracellular)

317. MNXR62017_i, EC 2.3.1.39
   H(+) + holo-[acyl-carrier protein] + malonyl-CoA ⇌ CoA + a malonyl-[acp]  (intracellular)
   Genes: MetaCyc_GH0P_964_MONOMER

318. MNXR55224_i, EC 2.5.1.74
   H(+) + 1,4-dihydroxy-2-naphthoate + all-trans-Octaprenyl diphosphate ⇌ diphosphate(3-) + CO(2) + 2-demethylmenaquinol-8  (intracellular)
   Genes: MetaCyc_GH0P_762_MONOMER

319. MNXR710_i, EC 2.1.1.163
   H(+) + S-adenosyl-L-homocysteine + menaquinol-8 ⇌ S-adenosyl-L-methionine + 2-demethylmenaquinol-8  (intracellular)
   Genes: MetaCyc_GH0P_1197_MONOMER

320. MNXR24277_i
   S-adenosyl-L-homocysteine + a methylated ribosomal protein L11 ⇌ S-adenosyl-L-methionine + a non-methylated ribosomal protein L11  (intracellular)
   Genes: MetaCyc_GH0P_1372_MONOMER

321. MNXR23690_i, EC 2.1.1.163
   H(+) + menaquinone-7 + S-adenosyl-L-homocysteine ⇌ demethylmenaquinone-7 + S-adenosyl-L-methionine  (intracellular)
   Genes: MetaCyc_GH0P_1197_MONOMER

322. MNXR23710_i, EC 2.1.1.163
   H(+) + S-adenosyl-L-homocysteine + menaquinol-6 ⇌ S-adenosyl-L-methionine + demethylmenaquinol-6  (intracellular)
   Genes: MetaCyc_GH0P_1197_MONOMER

323. MNXR57540_i, EC 2.1.1.228
   H(+) + S-adenosyl-L-homocysteine + N1-methylguanine37 in tRNA ⇌ guanine37 in tRNA + S-adenosyl-L-methionine  (intracellular)
   Genes: MetaCyc_GH0P_985_MONOMER

324. MNXR49698_i, EC 2.1.1.-
   S-adenosyl-L-homocysteine + a methylated methyl acceptor ⇌ S-adenosyl-L-methionine + a demethylated methyl acceptor  (intracellular)

325. MNXR24845_i, EC 2.1.1.33
   S-adenosyl-L-homocysteine + N7-methylguanine46 in tRNA ⇌ guanine46 in tRNA + S-adenosyl-L-methionine  (intracellular)
   Genes: MetaCyc_GH0P_1540_MONOMER

326. R02961 (MNXR19359_i), EC 2.1.1.72
   H(+) + DNA-6-Methyl-Amino-Purines + S-adenosyl-L-homocysteine ⇌ DNA-Adenines + S-adenosyl-L-methionine  (intracellular)
   Genes: MetaCyc_GH0P_1494_MONOMER

327. S-adenosyl-L-methionine:fluoride adenosyltransferase (MNXR8095_i), EC 2.5.1.63
   5'-deoxy-5'-fluoroadenosine + L-methionine zwitterion ⇌ S-adenosyl-L-methionine + fluoride  (intracellular)

328. S-adenosyl-L-methionine:tRNA 5-methylaminomethyl-2-thiouridine methyltransferase (MNXR59168_i), EC 2.1.1.61
   H(+) + S-adenosyl-L-homocysteine + tRNA containing 5-methylaminomethyl-2-thiouridylate ⇌ S-adenosyl-L-methionine + a tRNA containing 5-aminomethyl-2-thiouridine  (intracellular)
   Genes: MetaCyc_GH0P_1411_MONOMER

329. MNXR57577_i, EC 4.1.99.17
   3 H(+) + 5'-deoxyadenosine + formate + L-methionine zwitterion + 4-amino-2-methyl-5-phosphonatomethylpyrimidine(2-) + carbon monoxide ⇌ S-adenosyl-L-methionine + 5-amino-1-(5-phosphonato-D-ribosyl)imidazol-3-ium  (intracellular)
   Genes: MetaCyc_GH0P_2320_MONOMER

330. MNXR61480_i, EC 1.2.7.3
   CO(2) + 2 reduced ferredoxin + succinyl-CoA ⇌ CoA + 2 oxidized ferredoxin + 2-oxoglutarate  (intracellular)
   Genes: MetaCyc_GH0P_1047_MONOMER or MetaCyc_GH0P_1048_MONOMER

331. L-glutamate:ferredoxin oxidoreductase (deaminating) (MNXR61343_i), EC 1.4.7.1
   3 H(+) + NH4(+) + 2 reduced ferredoxin + 2-oxoglutarate ⇌ 2 oxidized ferredoxin + H2O + L-glutamate  (intracellular)
   Genes: MetaCyc_GH0P_1678_MONOMER

332. hydrogen:ferredoxin oxidoreductase (MNXR56779_i), EC 1.12.7.2, 1.12.99.-
   2 H(+) + reduced ferredoxin ⇌ oxidized ferredoxin + H2  (intracellular)

333. MNXR61606_i, EC 2.6.1.57
   2-oxoglutarate + aromatic amino acid ⇌ L-glutamate + an aromatic oxo-acid  (intracellular)
   Genes: MetaCyc_GH0P_456_MONOMER

334. MNXR61748_i, EC 3.4.11.7
   a peptide + L-glutamate ⇌ a L-glutamyl peptide + H2O  (intracellular)
   Genes: MetaCyc_GH0P_1537_MONOMER

335. MNXR37110_i, EC 6.3.2.17
   ATP + an N10-formyl-tetrahydrofolate + L-glutamate ⇌ ADP + an N10-formyl-tetrahydrofolate + phosphate  (intracellular)

336. MNXR22734_i, EC 6.3.4.3
   ADP + an N10-formyl-tetrahydrofolate + phosphate ⇌ a tetrahydrofolate-glutamate + ATP + formate  (intracellular)
   Genes: MetaCyc_GH0P_1524_MONOMER

337. glycinamide ribonucleotide transformylase (MNXR2552_i), EC 2.1.2.-
   H(+) + N(2)-formyl-N(1)-(5-phospho-D-ribosyl)glycinamide(2-) + ADP + phosphate ⇌ ATP + formate + N(1)-(5-phospho-D-ribosyl)glycinamide(1-)  (intracellular)
   Genes: MetaCyc_GH0P_796_MONOMER

338. MNXR22260_i, EC 3.5.1.-
   formate + 4-amino-5-aminomethyl-2-methylpyrimidine ⇌ formylaminopyrimidine + H2O  (intracellular)
   Genes: MetaCyc_GH0P_1753_MONOMER

339. Formyl-L-methionyl peptide amidohydrolase (MNXR7342_i), EC 3.5.1.88
   H2O + formyl-L-methionyl peptide ⇌ H(+) + formate + methionyl peptide  (intracellular)
   Genes: MetaCyc_GH0P_824_MONOMER or MetaCyc_GH0P_945_MONOMER

340. MNXR63351_i
   2 H(+) + H2O + dioxygen + 4-Imidazolone-5-propanoate ⇌ NH4(+) + formate + 4-oxoglutaramate  (intracellular)

341. MNXR22864_i
   H2O + formyl-isoglutamine ⇌ formate + L-isoglutamine  (intracellular)

342. GTP 7,8-8,9-dihydrolase (MNXR2834_i), EC 3.5.4.16
   H2O + GTP ⇌ H(+) + formate + 7,8-dihydroneopterin 3'-triphosphate(4-)  (intracellular)
   Genes: MetaCyc_GH0P_262_MONOMER

343. MNXR62931_i, EC 1.4.3.19
   H(+) + 2-iminoacetate + H2O ⇌ NH4(+) + glyoxylate  (intracellular)

344. N-ethylglycine:oxygen oxidoreductase (deaminating) (MNXR8030_i), EC 1.4.3.19
   H2O + N-ethylglycine zwitterion + dioxygen ⇌ hydrogen peroxide + glyoxylate + ethylamine  (intracellular)
   Genes: MetaCyc_GH0P_54_MONOMER

345. sarcosine:oxygen oxidoreductase (deaminating) (MNXR8029_i), EC 1.4.3.19
   H2O + sarcosine + dioxygen ⇌ hydrogen peroxide + methylammonium + glyoxylate  (intracellular)
   Genes: MetaCyc_GH0P_54_MONOMER

346. MNXR21404_i
   H(+) + N-acetylmuramoyl-L-alanyl-D-glutamyl-L-lysyl-D-alanine-diphosphoundecaprenyl-N-acetylglucosamine + NH4(+) ⇌ H(+) + N-acetylmuramoyl-L-alanyl-D-isoglutaminyl-L-lysyl-D-alanyl-diphosphoundecaprenyl-N-acetylglucosamine + H2O  (intracellular)

347. MNXR21403_i, EC 6.3.1.12
   H(+) + N-acetylmuramoyl-L-alanyl-D-isoglutaminyl-N-(β-D-asparatyl)-L-lysyl-D-alanine-diphosphoundecaprenyl-N-acetylglucosamine + ADP + phosphate ⇌ N-acetylmuramoyl-L-alanyl-D-isoglutaminyl-L-lysyl-D-alanyl-diphosphoundecaprenyl-N-acetylglucosamine + ATP + D-aspartate(1-)  (intracellular)

348. MNXR37249_i, EC 3.5.4.8
   H2O + 4-aminoimidazole ⇌ 2 H(+) + NH4(+) + 4-imidazolone  (intracellular)

349. MNXR37275_i, EC 3.5.2.-
   H(+) + H2O + 4-imidazolone ⇌ N-formimidoylglycine zwitterion  (intracellular)

350. 4-amino-5-aminomethyl-2-methylpyrimidine aminohydrolase (MNXR6740_i), EC 3.5.99.2
   H2O + 4-amino-5-aminomethyl-2-methylpyrimidine ⇌ NH4(+) + 4-amino-5-hydroxymethyl-2-methylpyrimidine  (intracellular)
   Genes: MetaCyc_GH0P_1825_MONOMER or MetaCyc_GH0P_2102_MONOMER

351. MNXR5106_i, EC 3.5.99.2
   H2O + thiamine(1+) ⇌ H(+) + 4-amino-5-hydroxymethyl-2-methylpyrimidine + 5-(2-hydroxyethyl)-4-methylthiazole  (intracellular)
   Genes: MetaCyc_GH0P_1825_MONOMER or MetaCyc_GH0P_2102_MONOMER

352. MNXR21398_i
   H(+) + H2O + undecaprenyldiphospho-N-acetyl-(N-acetylglucosaminyl)muramoyl-L-alanyl-D-isoglutaminyl-L-lysyl-D-alanyl-D-alanine ⇌ H(+) + undecaprenyldiphosphonato-N-acetyl-(N-acetylglucosaminyl)muramoyl-L-alanyl-gamma-D-glutamyl-L-lysyl-D-alanyl-D-alanine + NH4(+)  (intracellular)

353. R07641 (MNXR1067_i), EC 6.3.4.16, 6.3.5.5
   2 H(+) + carbamoyl phosphate(2-) + 2 ADP + phosphate ⇌ NH4(+) + 2 ATP + bicarbonate  (intracellular)
   Genes: MetaCyc_GH0P_930_MONOMER or MetaCyc_GH0P_931_MONOMER

354. MNXR6776_i, EC 4.1.1.31
   oxaloacetate + phosphate ⇌ bicarbonate + phosphoenolpyruvate  (intracellular)

355. MNXR61852_i, EC 6.4.1.2
   H(+) + ADP + phosphate + malonyl-CoA ⇌ acetyl-CoA(4-) + ATP + bicarbonate  (intracellular)
   Genes: MetaCyc_GH0P_1249_MONOMER or MetaCyc_GH0P_1481_MONOMER or MetaCyc_GH0P_1482_MONOMER

356. MNXR20175_i, EC 6.3.4.14
   H(+) + a carboxylated-biotinylated [BCCP dimer] + ADP + phosphate ⇌ ATP + bicarbonate + a biotinylated [BCCP dimer]  (intracellular)
   Genes: MetaCyc_GH0P_978_MONOMER or MetaCyc_GH0P_1248_MONOMER or MetaCyc_GH0P_1395_MONOMER

357. MNXR22800_i
   2 a biotinylated [BCCP monomer] ⇌ a biotinylated [BCCP dimer]  (intracellular)

358. MNXR63875_i, EC 6.4.1.2
   a biotinylated [BCCP dimer] + malonyl-CoA ⇌ a carboxylated-biotinylated [BCCP dimer] + acetyl-CoA(4-)  (intracellular)
   Genes: MetaCyc_GH0P_1481_MONOMER or MetaCyc_GH0P_1482_MONOMER

359. acetyl-CoA:phosphinothricin N-acetyltransferase (MNXR8812_i), EC 2.3.1.183
   H(+) + CoA + N-acetylphosphinatothricinate(2-) ⇌ acetyl-CoA(4-) + phosphinothricin(1-)  (intracellular)
   Genes: MetaCyc_GH0P_502_MONOMER

360. MNXR22346_i, EC 3.1.2.-
   H2O + 3-[(3aS,4S,5R,7aS)-5-hydroxy-7a-methyl-1-oxo-octahydro-1H-inden-4-yl]-3-oxopropanoyl-CoA ⇌ H(+) + 3-[(3aS,4S,5R,7aS)-5-hydroxy-7a-methyl-1-oxo-octahydro-1H-indene-4-carboxylate + acetyl-CoA(4-)  (intracellular)

361. Phosphoenolpyruvate:glycerone phosphotransferase (MNXR1539_i), EC 2.7.1.121
   pyruvate + glycerone phosphate ⇌ glycerone + phosphoenolpyruvate  (intracellular)
   Genes: MetaCyc_GH0P_958_MONOMER or MetaCyc_GH0P_2283_MONOMER or MetaCyc_GH0P_2284_MONOMER or MetaCyc_GH0P_2285_MONOMER

362. MNXR61613_i, EC 2.7.3.9
   pyruvate + 3'-phospho-L-histidine ⇌ a [protein]-L-histidine + phosphoenolpyruvate  (intracellular)
   Genes: MetaCyc_GH0P_814_MONOMER

363. MNXR62005_i, EC 2.7.1.69
   3'-phospho-L-histidine + alpha-lactose ⇌ lactose 6-phosphate + a [protein]-L-histidine  (intracellular)
   Genes: MetaCyc_GH0P_93_MONOMER or MetaCyc_GH0P_137_MONOMER or MetaCyc_GH0P_266_MONOMER or MetaCyc_GH0P_434_MONOMER or MetaCyc_GH0P_730_MONOMER or MetaCyc_GH0P_731_MONOMER or MetaCyc_GH0P_1112_MONOMER or MetaCyc_GH0P_1159_MONOMER or MetaCyc_GH0P_1587_MONOMER or MetaCyc_GH0P_1887_MONOMER or MetaCyc_GH0P_1889_MONOMER or MetaCyc_GH0P_1931_MONOMER or MetaCyc_GH0P_1932_MONOMER or MetaCyc_GH0P_2129_MONOMER or MetaCyc_GH0P_2276_MONOMER or MetaCyc_GH0P_2350_MONOMER or MetaCyc_GH0P_2426_MONOMER or MetaCyc_GH0P_2429_MONOMER or MetaCyc_GH0P_2430_MONOMER or MetaCyc_GH0P_2431_MONOMER or MetaCyc_GH0P_2432_MONOMER

364. MNXR61950_i, EC 2.7.1.69
   H2O + a [protein]-L-histidine + D-fructofuranose 1-phosphate(2-) ⇌ keto-D-fructose + 3'-phospho-L-histidine  (intracellular)
   Genes: MetaCyc_GH0P_93_MONOMER or MetaCyc_GH0P_137_MONOMER or MetaCyc_GH0P_266_MONOMER or MetaCyc_GH0P_434_MONOMER or MetaCyc_GH0P_730_MONOMER or MetaCyc_GH0P_731_MONOMER or MetaCyc_GH0P_1112_MONOMER or MetaCyc_GH0P_1159_MONOMER or MetaCyc_GH0P_1587_MONOMER or MetaCyc_GH0P_1887_MONOMER or MetaCyc_GH0P_1889_MONOMER or MetaCyc_GH0P_1931_MONOMER or MetaCyc_GH0P_1932_MONOMER or MetaCyc_GH0P_2129_MONOMER or MetaCyc_GH0P_2276_MONOMER or MetaCyc_GH0P_2350_MONOMER or MetaCyc_GH0P_2426_MONOMER or MetaCyc_GH0P_2429_MONOMER or MetaCyc_GH0P_2430_MONOMER or MetaCyc_GH0P_2431_MONOMER or MetaCyc_GH0P_2432_MONOMER

365. MNXR37417_i, EC 2.7.1.4
   H(+) + ADP + beta-D-fructofuranose 6-phosphate(2-) ⇌ keto-D-fructose + ATP  (intracellular)
   Genes: MetaCyc_GH0P_1767_MONOMER

366. MNXR61610_i, EC 2.7.1.69
   sucrose + 3'-phospho-L-histidine ⇌ a [protein]-L-histidine + sugar phosphate  (intracellular)
   Genes: MetaCyc_GH0P_93_MONOMER or MetaCyc_GH0P_137_MONOMER or MetaCyc_GH0P_266_MONOMER or MetaCyc_GH0P_434_MONOMER or MetaCyc_GH0P_730_MONOMER or MetaCyc_GH0P_731_MONOMER or MetaCyc_GH0P_1112_MONOMER or MetaCyc_GH0P_1159_MONOMER or MetaCyc_GH0P_1587_MONOMER or MetaCyc_GH0P_1887_MONOMER or MetaCyc_GH0P_1889_MONOMER or MetaCyc_GH0P_1931_MONOMER or MetaCyc_GH0P_1932_MONOMER or MetaCyc_GH0P_2129_MONOMER or MetaCyc_GH0P_2276_MONOMER or MetaCyc_GH0P_2350_MONOMER or MetaCyc_GH0P_2426_MONOMER or MetaCyc_GH0P_2429_MONOMER or MetaCyc_GH0P_2430_MONOMER or MetaCyc_GH0P_2431_MONOMER or MetaCyc_GH0P_2432_MONOMER

367. MNXR19579_i, EC 2.7.13.3
   H(+) + a protein N-phospho-L-histidine + ADP ⇌ ATP + a [protein]-L-histidine  (intracellular)
   Genes: MetaCyc_GH0P_1475_MONOMER

368. MNXR24226_i
   H(+) + NH4(+) ⇌ NH4(+)  (intracellular)

369. MNXR37222_i, EC 2.5.1.61
   4 H(+) + H2O + 4 porphobilinogen(1-) ⇌ 4 H(+) + 4 NH4(+) + hydroxymethylbilane  (intracellular)
   Genes: MetaCyc_GH0P_1451_MONOMER

370. MNXR32575_i, EC 4.2.1.75
   H2O + uroporphyrinogen III(8-) ⇌ hydroxymethylbilane  (intracellular)
   Genes: MetaCyc_GH0P_1450_MONOMER

371. MNXR37072_i, EC 4.4.1.-
   H2O + cystine zwitterion ⇌ NH4(+) + pyruvate + 3-disulfanyl-L-alanine zwitterion  (intracellular)
   Genes: MetaCyc_GH0P_116_MONOMER

372. RXN-14033
   alpha-aminobutyric acid + H2O ⇌ 2-oxobutanoate + NH4(+) + 2 H(+)  (intracellular)
   Genes: MetaCyc_GH0P_116_MONOMER

373. MNXR5580_i, EC 4.4.1.1
   NH4(+) + 2-oxobutanoate ⇌ L-homoserine zwitterion  (intracellular)
   Genes: MetaCyc_GH0P_116_MONOMER

374. MNXR61980_i, EC 2.3.1.46
   CoA + O-succinyl-L-homoserinate(1-) ⇌ L-homoserine zwitterion + succinyl-CoA  (intracellular)

375. MNXR64155_i, EC 2.8.3.5
   acetoacetate + succinyl-CoA ⇌ succinate(2-) + acetoacetyl-CoA  (intracellular)
   Genes: MetaCyc_GH0P_2367_MONOMER

376. MNXR62429_i, EC 1.1.1.35
   H(+) + NADH(2-) + acetoacetyl-CoA ⇌ (S)-3-hydroxybutanoyl-CoA(4-) + NAD(+)  (intracellular)

377. MNXR62675_i, EC 1.2.1.-
   H(+) + NADH(2-) + propanoyl-CoA ⇌ CoA + NAD(+) + propanal  (intracellular)

378. MNXR22908_i, EC 1.1.1.1
   H(+) + NADH(2-) + 2-methylbutanal ⇌ 2-methylbutan-1-ol + NAD(+)  (intracellular)
   Genes: MetaCyc_GH0P_2120_MONOMER

379. MNXR21032_i, EC 1.1.1.1
   H(+) + NADH(2-) + (5-hydroxyindol-3-yl)acetaldehyde ⇌ NAD(+) + 5-hydroxytryptophol  (intracellular)
   Genes: MetaCyc_GH0P_2120_MONOMER

380. MNXR21503_i
   H(+) + NADH(2-) + 3-dehydrocholate ⇌ isocholate + NAD(+)  (intracellular)

381. MNXR22320_i, EC 1.1.1.35
   H(+) + NADH(2-) + 3,24-dioxocholest-4-en-26-oyl-CoA ⇌ NAD(+) + 24-hydroxy-3-oxocholest-4-en-26-oyl-CoA  (intracellular)
   Genes: MetaCyc_GH0P_2097_MONOMER or MetaCyc_GH0P_2370_MONOMER

382. MNXR61444_i, EC 1.1.1.211, 1.1.1.35
   H(+) + NADH(2-) + 3-oxo-fatty acyl-CoA(4-) ⇌ a (3S)-3-hydroxyacyl-CoA + NAD(+)  (intracellular)
   Genes: MetaCyc_GH0P_2097_MONOMER or MetaCyc_GH0P_2370_MONOMER

383. MNXR20333_i, EC 4.2.1.17, 4.2.1.74
   H2O + a trans-2-enoyl-CoA ⇌ a (3S)-3-hydroxyacyl-CoA  (intracellular)
   Genes: MetaCyc_GH0P_2370_MONOMER

384. MNXR20609_i, EC 5.1.2.3
   a (3R)-3-hydroxyacyl-CoA ⇌ a (3S)-3-hydroxyacyl-CoA  (intracellular)
   Genes: MetaCyc_GH0P_2370_MONOMER

385. MNXR22689_i, EC 1.1.1.1
   H(+) + NADH(2-) + 3-indoleglycolaldehyde ⇌ NAD(+) + indole-3-glycol  (intracellular)
   Genes: MetaCyc_GH0P_2120_MONOMER

386. 3-Methylbutanol:NAD(P) oxidoreductase (MNXR16261_i), EC 1.1.1.1, 1.1.1.265
   H(+) + NADH(2-) + 3-methylbutanal ⇌ isoamylol + NAD(+)  (intracellular)
   Genes: MetaCyc_GH0P_2120_MONOMER

387. RXN66-478
   phytol + NAD(+) ⇌ phytenal: C20H38O + NADH(2-) + H(+)  (intracellular)

388. MNXR22345_i, EC 1.1.1.35
   H(+) + NADH(2-) + 3-[(3aS,4S,5R,7aS)-5-hydroxy-7a-methyl-1-oxo-octahydro-1H-inden-4-yl]-3-oxopropanoyl-CoA ⇌ NAD(+) + 3-[(3aS,4S,5R,7aS)-5-hydroxy-7a-methyl-1-oxo-octahydro-1H-inden-4-yl]-3-hydroxypropanoyl-CoA  (intracellular)
   Genes: MetaCyc_GH0P_2097_MONOMER or MetaCyc_GH0P_2370_MONOMER

389. MNXR22344_i, EC 4.2.1.-
   H2O + (2E)-3-[(3aS,4S,5R,7aS)-5-hydroxy-7a-methyl-1-oxo-octahydro-1H-inden-4-yl]prop-2-enoyl-CoA ⇌ 3-[(3aS,4S,5R,7aS)-5-hydroxy-7a-methyl-1-oxo-octahydro-1H-inden-4-yl]-3-hydroxypropanoyl-CoA  (intracellular)

390. MNXR62610_i, EC 1.1.1.35
   H(+) + NADH(2-) + 3-oxodecanoyl-CoA ⇌ (S)-3-hydroxydecanoyl-CoA + NAD(+)  (intracellular)

391. Secondary_alcohol:NAD+ oxidoreductase (MNXR8926_i), EC 1.1.1.1, 1.1.1.-
   H(+) + NADH(2-) + ketone ⇌ a secondary alcohol + NAD(+)  (intracellular)
   Genes: MetaCyc_GH0P_2120_MONOMER

392. MNXR62629_i, EC 1.1.1.35
   H(+) + NADH(2-) + 3-oxohexanoyl-CoA ⇌ (S)-3-hydroxyhexanoyl-CoA + NAD(+)  (intracellular)

393. MNXR21331_i, EC 1.1.1.35
   H(+) + NADH(2-) + 4-hydroxybenzoyl-acetyl-CoA ⇌ 3-(4-hydroxyphenyl)-3-hydroxy-propionyl-CoA + NAD(+)  (intracellular)
   Genes: MetaCyc_GH0P_2097_MONOMER or MetaCyc_GH0P_2370_MONOMER

394. MNXR22914_i, EC 1.1.1.1
   H(+) + NADH(2-) + 3-methylthiopropanal ⇌ 3-methylthiopropanol + NAD(+)  (intracellular)
   Genes: MetaCyc_GH0P_2120_MONOMER

395. MNXR21100_i, EC 1.1.1.1
   H(+) + NADH(2-) + 3-methoxy-4-hydroxyphenylglycolaldehyde ⇌ 3-methoxy-4-hydroxyphenylglycol + NAD(+)  (intracellular)
   Genes: MetaCyc_GH0P_2120_MONOMER

396. MNXR22324_i, EC 1.1.1.35
   H(+) + NADH(2-) + 3,22-dioxochol-4-en-24-oyl-CoA ⇌ NAD(+) + 22-hydroxy-3-oxochol-4-en-24-oyl-CoA  (intracellular)
   Genes: MetaCyc_GH0P_2097_MONOMER or MetaCyc_GH0P_2370_MONOMER

397. MNXR24084_i, EC 1.14.13.1
   2 H(+) + NADH(2-) + 4-chlorosalicylate + dioxygen ⇌ CO(2) + H2O + 4-chlorocatechol + NAD(+)  (intracellular)
   Genes: MetaCyc_GH0P_2043_MONOMER

398. MNXR24085_i, EC 1.14.13.1
   2 H(+) + NADH(2-) + 5-chlorosalicylate + dioxygen ⇌ CO(2) + H2O + 4-chlorocatechol + NAD(+)  (intracellular)
   Genes: MetaCyc_GH0P_2043_MONOMER

399. MNXR20832_i, EC 1.14.13.1
   2 H(+) + NADH(2-) + 5-methylsalicylate + dioxygen ⇌ CO(2) + H2O + NAD(+) + 4-methylcatechol  (intracellular)
   Genes: MetaCyc_GH0P_2043_MONOMER

400. MNXR22552_i, EC 1.1.1.-
   NADH(2-) + CO(2) + D-ribulose 5-phosphate(2-) ⇌ 6-phosphonatooxy-D-gluconate + NAD(+)  (intracellular)
   Genes: MetaCyc_GH0P_1230_MONOMER

401. MNXR62107_i, EC 1.8.1.-
   H2O + NAD(+) + a primary alcohol ⇌ H(+) + NADH(2-) + alkyl hydroperoxide  (intracellular)
   Genes: MetaCyc_GH0P_47_MONOMER or MetaCyc_GH0P_48_MONOMER

402. MNXR61450_i, EC 1.11.1.15
   [protein]-disulfide + H2O + a primary alcohol ⇌ alkyl hydroperoxide + 2 peptidyl-cysteine  (intracellular)
   Genes: MetaCyc_GH0P_1495_MONOMER or MetaCyc_GH0P_1675_MONOMER

403. MNXR63926_i, EC 1.11.1.15
   thioredoxin + alkyl hydroperoxide ⇌ thioredoxin disulfide + H2O + a primary alcohol  (intracellular)
   Genes: MetaCyc_GH0P_1495_MONOMER or MetaCyc_GH0P_1675_MONOMER

404. Acetic-ester acetylhydrolase (MNXR59172_i), EC 3.1.1.6
   H2O + acetyl ester ⇌ H(+) + acetate + a primary alcohol  (intracellular)
   Genes: MetaCyc_GH0P_719_MONOMER

405. phosphate-monoester phosphohydrolase (MNXR56440_i), EC 3.1.3.1, 3.1.3.2
   a primary alcohol + phosphate ⇌ phosphate monoester (0) + H2O  (intracellular)
   Genes: MetaCyc_GH0P_685_MONOMER or MetaCyc_GH0P_2313_MONOMER

406. 6-Phospho-beta-D-galactoside 6-phosphogalactohydrolase (MNXR56526_i), EC 3.2.1.85
   6-phospho-beta-D-galactoside + H2O ⇌ D-galactose 6-phosphate + a primary alcohol  (intracellular)
   Genes: MetaCyc_GH0P_1930_MONOMER

407. MNXR61934_i, EC 3.1.1.6
   H2O + 13-[O(2')-β-D-glucopyranosyl-β-D-glucopyranosyloxy]docosanoate O(6'')-acetate ⇌ H(+) + acetate + 13-[O(2')-β-D-glucopyranosyl-β-D-glucopyranosyloxy]docosanoate  (intracellular)
   Genes: MetaCyc_GH0P_719_MONOMER

408. RXN-13889
   a sophorosyloxyfatty acid 6',6''-diacetate: + H2O ⇌ a sophorosyloxyfatty acid O(6'')-acetate: + acetate + H(+)  (intracellular)
   Genes: MetaCyc_GH0P_719_MONOMER

409. MNXR61935_i, EC 3.1.1.6
   H2O + 13-sophorosyloxydocosanoate 6',6''-diacetate ⇌ H(+) + acetate + 13-[O(2')-β-D-glucopyranosyl-β-D-glucopyranosyloxy]docosanoate O(6'')-acetate  (intracellular)

410. RXN-13890
   a sophorosyloxyfatty acid O(6'')-acetate: + H2O ⇌ a sophorosyloxyfatty acid: + acetate + H(+)  (intracellular)
   Genes: MetaCyc_GH0P_719_MONOMER

411. O3-Acetyl-L-serine acetate-lyase (adding hydrogen sulfide) (MNXR15376_i), EC 2.5.1.47
   2 H(+) + acetate + L-selenocysteine zwitterion ⇌ H(+) + O-acetyl-L-serine zwitterion + hydrogen selenide  (intracellular)
   Genes: MetaCyc_GH0P_180_MONOMER

412. MNXR61474_i, EC 1.8.4.12
   thioredoxin + a protein-L-methionine-(R)-S-oxide ⇌ thioredoxin disulfide + H2O + L-methionine zwitterion  (intracellular)
   Genes: MetaCyc_GH0P_1160_MONOMER

413. MNXR61744_i, EC 3.4.11.18
   H2O + a protein with N-terminal methionine ⇌ L-methionine zwitterion + a peptide  (intracellular)
   Genes: MetaCyc_GH0P_1703_MONOMER

414. MNXR63596_i, EC 1.8.4.11
   thioredoxin + a protein-L-methionine-(S)-S-oxide ⇌ thioredoxin disulfide + H2O + L-methionine zwitterion  (intracellular)
   Genes: MetaCyc_GH0P_1115_MONOMER or MetaCyc_GH0P_1161_MONOMER or MetaCyc_GH0P_2479_MONOMER

415. 2'-Deoxyribonucleoside triphosphate:oxydized-thioredoxin 2'-oxidoreductase (MNXR7456_i), EC 1.17.4.2
   thioredoxin + ribonucleoside triphosphate ⇌ thioredoxin disulfide + H2O + 2'-deoxyribonucleoside triphosphate  (intracellular)
   Genes: MetaCyc_GH0P_2345_MONOMER